Fatty acid biosynthesis - Gardnerella vaginalis 409-05
KEGG pathway gva00061
Organism: Gardnerella vaginalis 409-05 (Prokaryotes > Bacteria > Actinomycetota > Gardnerella)
Derived from the reference map by orthology, which does not show that the pathway is active here.
Only part of this genome's gene assignments is listed here.
Class: Metabolism > Lipid metabolism

## Reactions
- Acetyl-CoA <=> Malonyl-CoA. ATP + Acetyl-CoA + HCO3- <=> ADP + Orthophosphate + Malonyl-CoA (R00742, EC 6.4.1.2). Catalysed by acetyl-CoA/propionyl-CoA/long-chain acyl-CoA carboxylase, biotin carboxylase, biotin carboxyl carrier protein: HMPREF0424_1199.
- Hexadecanoic acid => Palmitoyl-CoA. ATP + Hexadecanoic acid + CoA <=> AMP + Palmitoyl-CoA + Diphosphate (R01280, EC 6.2.1.3). Catalysed by long-chain-fatty-acid---CoA ligase: HMPREF0424_0812, HMPREF0424_0860, HMPREF0424_0949.
- Long-chain fatty acid => Long-chain acyl-CoA. ATP + Long-chain fatty acid + CoA <=> AMP + Diphosphate + Long-chain acyl-CoA (R00390, EC 6.2.1.3). Catalysed by long-chain-fatty-acid---CoA ligase: HMPREF0424_0812, HMPREF0424_0860, HMPREF0424_0949.

## Modules complete in this genome
- beta-Oxidation, acyl-CoA synthesis (M00086)
